Fatty acid activation in an organism or community that the file does not name
Subsystem of SRR9220042.asm1 (Gibbons-Lab/2021_microbiome_course_data), a genome-scale metabolic model of an organism or community that the file does not name. It holds 7 reactions and 6 genes.
The model file names no subsystems; reactions are grouped by the subsystem or pathway that their identifiers have in BiGG, VMH, KEGG or MetaCyc, so a group may be only a fragment of its pathway.

reaction | equation | compartment | EC | gene rule | PMID
FACOAL160: Fatty acid  CoA ligase  hexadecanoate | ATP + CoA + Hexadecanoate (n-C16:0) -> AMP + Palmitoyl-CoA (n-C16:0CoA) + Diphosphate | cytosol | 6.2.1.3 | k141_133_22 or k141_194_112 or k141_194_6 or k141_68_3 or k141_9_17 | -
FACOAL161: Fatty acid  CoA ligase  hexadecenoate | ATP + CoA + Hexadecenoate (n-C16:1) -> AMP + Hexadecenoyl-CoA (n-C16:1CoA) + Diphosphate | cytosol | - | k141_133_22 or k141_194_112 or k141_194_6 or k141_68_3 or k141_9_17 | -
FACOAL180: Fatty acid  CoA ligase  octadecanoate | ATP + CoA + Octadecanoate (n-C18:0) -> AMP + Diphosphate + Stearoyl-CoA (n-C18:0CoA) | cytosol | 6.2.1.3 | k141_133_22 or k141_194_112 or k141_68_3 or k141_9_17 | -
FACOAL181: Fatty acid  CoA ligase  octadecenoate | ATP + CoA + Octadecenoate (n-C18:1) -> AMP + Octadecenoyl-CoA (n-C18:1CoA) + Diphosphate | cytosol | - | k141_133_22 or k141_194_112 or k141_194_6 or k141_253_10 or k141_68_3 or k141_9_17 | -
FACOAL1812: Fatty-acid--CoA ligase | ATP + CoA + Vaccenic acid -> AMP + Diphosphate + Vaccenyl coenzyme A | cytosol | - | k141_194_112 | -
FACOAL1821: Linoleic acid:CoA ligase (AMP-forming) | ATP + CoA + Linoleic acid (all cis C18:2) n-6 -> AMP + Linoleic coenzyme A + Diphosphate | cytosol | 6.2.1.3 | k141_133_22 or k141_194_112 or k141_68_3 or k141_9_17 | -
FACOAL80: Fatty-acid--CoA ligase (octanoate) | ATP + CoA + Octanoate (n-C8:0) -> AMP + Octanoyl-CoA (n-C8:0CoA) + Diphosphate | cytosol | 6.2.1.3 | k141_133_22 or k141_194_112 or k141_68_3 or k141_9_17 | -

Genes: k141_133_22, k141_194_112, k141_194_6, k141_68_3, k141_9_17, k141_253_10